One subsystem of Skeletal Muscle ['T3(81427)'] (ACabbia/tissueModels-distance), a genome-scale metabolic model of an organism or community that the file does not name: 14 reactions and 18 genes.
The model file names no subsystems; reactions are grouped by the subsystem or pathway that their identifiers have in BiGG, VMH, KEGG or MetaCyc, so a group may be only a fragment of its pathway.

1. alpha-amylase, extracellular (strch1 -> strch2)
   8 H2O + starch, structure 1 (1,6-{7[1,4-Glc], 4[1,4-Glc]}) -> 8 D-glucopyranose + starch, structure 2 (1,6-{2[1,4-Glc], [1,4-Glc]})  (extracellular space)
   Genes: HGNC:478 or HGNC:476 or HGNC:474 or HGNC:475 or HGNC:474 or HGNC:477

2. RE0915
   H2O + maltotetraose <-> D-glucopyranose + alpha-maltotriose  (extracellular space)
   Genes: HGNC:30502 or HGNC:474 or HGNC:475 or HGNC:476 or HGNC:477 or HGNC:478

3. RE0926, EC 3.2.1.20, 3.2.1.74
   H2O + alpha-maltopentaose <-> D-glucopyranose + maltotetraose  (extracellular space)
   Genes: HGNC:30502 or HGNC:474 or HGNC:475 or HGNC:476 or HGNC:477 or HGNC:478

4. RE0935, EC 3.2.1.20
   H2O + alpha-maltohexaose <-> D-glucopyranose + alpha-maltopentaose  (extracellular space)
   Genes: HGNC:30502 or HGNC:474 or HGNC:475 or HGNC:476 or HGNC:477 or HGNC:478

5. RE0944, EC 3.2.1.20
   H2O + maltoheptaose <-> D-glucopyranose + alpha-maltohexaose  (extracellular space)
   Genes: HGNC:30502 or HGNC:474 or HGNC:475 or HGNC:476 or HGNC:477 or HGNC:478

6. RE0958
   maltodecaose + H2O <-> maltononaose + D-glucopyranose  (extracellular space)
   Genes: HGNC:30502 or HGNC:474 or HGNC:475 or HGNC:476 or HGNC:477 or HGNC:478

7. alpha-amylase, extracellular (glygn2 -> glygn4)
   glycogen, structure 2 (glycogenin-1,6-{7[1,4-Glc], 4[1,4-Glc]}) + 8 H2O -> 8 D-glucopyranose + glycogen, structure 4 (glycogenin-1,6-{2[1,4-Glc], [1,4-Glc]})  (extracellular space)
   Genes: HGNC:478 or HGNC:476 or HGNC:474 or HGNC:475 or HGNC:474 or HGNC:477

8. UDPglucose pyrophosphohydrolase, EC 3.6.1.45, 3.6.1.8, 3.6.1.9
   H2O + UDP-D-glucose(2-) -> alpha-D-glucose 1-phosphate(2-) + 2 H+ + UMP(2-)  (cytoplasm)
   Genes: HGNC:3356 or HGNC:3357 or HGNC:3358

9. glycogenin self-glucosylation
   Tyr-194 of apo-glycogenin protein (primer for glycogen synthesis) + 8 UDP-D-glucose(2-) -> primed glycogenin (glycogenin-8[1,4-Glc]) + 8 H+ + 8 UDP(3-)  (cytoplasm)
   Genes: (HGNC:4699 and HGNC:4706) or (HGNC:4699 and HGNC:4707) or (HGNC:4700 and HGNC:4706) or (HGNC:4700 and HGNC:4707)

10. glycogen synthase (ggn -> glygn1)
   primed glycogenin (glycogenin-8[1,4-Glc]) + 3 UDP-D-glucose(2-) -> glycogen, structure 1 (glycogenin-11[1,4-Glc]) + 3 H+ + 3 UDP(3-)  (cytoplasm)
   Genes: (HGNC:4699 and HGNC:4706) or (HGNC:4699 and HGNC:4707) or (HGNC:4700 and HGNC:4706) or (HGNC:4700 and HGNC:4707)

11. 1,4-alpha-glucan branching enzyme (glygn1 -> glygn2)
   glycogen, structure 1 (glycogenin-11[1,4-Glc]) -> glycogen, structure 2 (glycogenin-1,6-{7[1,4-Glc], 4[1,4-Glc]})  (cytoplasm)
   Genes: HGNC:4180

12. glycogen phosphorylase (glygn2 -> dxtrn)
   glycogen, structure 2 (glycogenin-1,6-{7[1,4-Glc], 4[1,4-Glc]}) + 3 phosphate -> phosphorylase-limit dextrin (glycogenin-1,6{4[1,4-Glc], 4[1,4-Glc]}) + 3 alpha-D-glucose 1-phosphate(2-)  (cytoplasm)
   Genes: HGNC:9723 or HGNC:9725 or HGNC:9726

13. glycogen debranching enzyme
   phosphorylase-limit dextrin (glycogenin-1,6{4[1,4-Glc], 4[1,4-Glc]}) + H2O -> D-glucopyranose + glycogen, structure 3 (glycogenin-7[1,4-Glc])  (cytoplasm)
   Genes: HGNC:321

14. glycogen phosphorylase (amyls -> glc-D)
   glycogen, structure 3 (glycogenin-7[1,4-Glc]) + 7 H2O -> Tyr-194 of apo-glycogenin protein (primer for glycogen synthesis) + 7 D-glucopyranose  (cytoplasm)
   Genes: HGNC:9723 or HGNC:9725 or HGNC:9726

Subsystem: Starch and sucrose metabolism